Tyrosine metabolism in Salmonella enterica subsp enterica serovar Enteritidis str 576709
Subsystem of AGORA2 Salmonella enterica subsp enterica serovar Enteritidis str 576709, a genome-scale metabolic model of Salmonella enterica subsp enterica serovar Enteritidis str 576709, version 2.01. It holds 23 reactions and 34 genes.

- 3,4-Dihydroxymandelaldehyde + H+ + NADH <=> 3,4-Dihydroxyphenylethyleneglycol + NAD+ in the cytosol. 3, 4-Dihydroxyphenylethyleneglycol:NAD+ Oxidoreductase (EC 1.1.1.1), encoded by WP_000152558.1 or WP_000864924.1 or SEEE6709_RS40140 or SEEE6709_RS30080 or WP_000645184.1.
- 3-Hydroxyphenylacetate + H+ + NADH + O2 => (3,4-dihydroxyphenyl)acetate + H2O + NAD+ in the cytosol. 3-Hydroxyphenylacetate,NADH:oxygen oxidoreductase (3-hydroxylating) (EC 1.14.13.3), encoded by SEEE6709_RS40405.
- (3,4-dihydroxyphenyl)acetate + O2 => 5-Carboxymethyl-2-hydroxymuconate semialdehyde + H+ in the cytosol. 3,4-dihydroxyphenylacetate 2,3-dioxygenase (EC 1.13.11.15), encoded by (SEEE6709_RS40425 or WP_000516978.1) or (WP_000516978.1 or SEEE6709_RS40425).
- 5-Carboxymethyl-2-hydroxymuconate semialdehyde + H2O + NAD+ => 5-Carboxymethyl-2-hydroxymuconate + 2 H+ + NADH in the cytosol. 4 carboxy 2 hydroxymuconate 6 semialdehyde dehydrogenase (EC 1.1.1.312), encoded by SEEE6709_RS40420 or WP_000723529.1.
- 5-Carboxymethyl-2-hydroxymuconate <=> 5-Carboxy-2-oxohept-3-enedioate in the cytosol. 5 carboxymethyl 2 hydroxymuconate delta isomerase (EC 5.3.3.10), encoded by SEEE6709_RS40430.
- 5-Carboxy-2-oxohept-3-enedioate + H+ => 2-Hydroxyhepta-2-4-dienedioate + CO2 in the cytosol. 5 carboxy 2 oxohept 3 enedioate decarboxylation (EC 4.1.1.68), encoded by SEEE6709_RS40415.
- 2-Hydroxyhepta-2-4-dienedioate <=> 2-Oxohept-3-ene-1,7-dioate in the cytosol. 2-hydroxyhepta-2,4-diene-1,7-dioate isomerase (EC 4.1.1.68), encoded by SEEE6709_RS40415 or WP_000679210.1.
- 2-Oxohept-3-ene-1,7-dioate + H2O => 2,4-Dihydroxyhept-2-enedioate in the cytosol. 2-oxo-hept-3-ene-1,7-dioate hydratase (EC 4.2.1.-), encoded by WP_000884796.1 or SEEE6709_RS40435.
- 2,4-Dihydroxyhept-2-enedioate => Pyruvate + Succinic semialdehyde in the cytosol. 2,4-dihydroxyhept-2-ene-1,7-dioic acid aldolase (EC 4.1.2.52), encoded by SEEE6709_RS40440.
- Dopamine + H2O + O2 => 3,4-Dihydroxyphenylacetaldehyde + Hydrogen peroxide + Ammonium in the cytosol. 4- (2-Aminoethyl)-1, 2-Benzenediol:Oxygen Oxidoreductase (Deaminating) (Flavin-Containing) (EC 1.4.3.21, 1.4.3.4, 1.4.9.2, 1.4.99.4), encoded by WP_001094307.1.
- 2,5-dihydroxybenzoate + O2 <=> H+ + Maleylpyruvate in the cytosol. Gentisate:oxygen 1,2-oxidoreductase (decyclizing), encoded by WP_000273022.1 or SEEE6709_RS36905.
- Maleylpyruvate <=> 3-Fumarylpyruvate in the cytosol. 3-Maleylpyruvate cis-trans-isomerase, encoded by WP_000969434.1 or WP_000861341.1.
- L-Arogenate + NAD+ <=> CO2 + NADH + L-tyrosine in the cytosol. Arogenate dehydrogenase (NAD+) (EC 1.3.1.43), encoded by 887063.3.4032_10_23.peg.
- S-Adenosyl-L-methionine + NADPH + L-tyrosine <=> 5-Deoxyadenosine + H+ + Iminoglycine + L-methionine + NADP+ + p-Cresol in the cytosol. 2-iminoacetate synthase, encoded by 887063.3.86.peg.
- 2-Oxoglutarate + L-tyrosine <=> 3-(4-hydroxyphenyl)pyruvate + L-glutamate in the cytosol. Tyrosine Transaminase (EC 2.6.1.1, 2.6.1.5, 2.6.1.57, 2.6.1.9), encoded by 887063.3.1032_16.peg or 887063.3.1782_21.peg or 887063.3.2584_20.peg or 887063.3.3388_21.peg or 887063.3.3433_21.peg or 887063.3.4139_21.peg or 887063.3.515_21.peg.
- 2 3-(4-hydroxyphenyl)pyruvate + O2 => 2 4-hydroxyphenylacetate + 2 CO2 in the cytosol. 4-Hydroxyphenylpyruvate:oxygen oxidoreductase (decarboxylating), encoded by WP_000815308.1.
- 4-hydroxyphenylacetate + H+ + NADH + O2 => (3,4-dihydroxyphenyl)acetate + H2O + NAD+ in the cytosol. 4-hydroxyphenylacetate,nadh[c]:oxygen oxidoreductase (3-hydroxylating) (EC 1.14.13.3), encoded by SEEE6709_RS40405.
- H2O + methylammonium + O2 => formaldehyde + Hydrogen peroxide + Ammonium in the cytosol. Methylamine Oxidase (EC 1.4.3.6), encoded by WP_001094307.1.
- NAD+ + Prephenate => 3-(4-hydroxyphenyl)pyruvate + CO2 + NADH in the cytosol. prephenate dehydrogenase (EC 1.3.1.12), encoded by 887063.3.4032_10_23.peg.
- NADP+ + Prephenate => 3-(4-hydroxyphenyl)pyruvate + CO2 + NADPH in the cytosol. PrephenateNADP+ oxidoreductase(decarboxylating) (EC 1.3.1.13), encoded by SEEE6709_RS43035.
- ATP + H+ + Protein tyrosine <=> Protein Tyrosine Phosphate + ADP in the cytosol. ATP:[protein]-L-tyrosine O-phosphotransferase (receptor-type), encoded by WP_001145332.1.
- S-Adenosyl-L-methionine + Tyramine => N-methyltyraminium + S-Adenosyl-L-homocysteine + H+ in the cytosol. Catechol O-Methyltransferase (EC 2.1.1.6), encoded by SEEE6709_RS36180.
- H2O + O2 + Tyramine => (4-hydroxyphenyl)acetaldehyde + Hydrogen peroxide + Ammonium in the cytosol. Tyramine:Oxygen Oxidoreductase (Deaminating) (Flavin-Containing) (Cytosol) (EC 1.4.3.21, 1.4.3.4, 1.4.9.2, 1.4.99.4), encoded by WP_001094307.1.